Fatty acid oxidation in Salmonella enterica subsp enterica serovar Agona str SH10GFN094
Subsystem of AGORA2 Salmonella enterica subsp enterica serovar Agona str SH10GFN094, a genome-scale metabolic model of Salmonella enterica subsp enterica serovar Agona str SH10GFN094, version 2.01. It holds 21 reactions and 19 genes.

1. acetyl-CoA C-acyltransferase (butanoyl-CoA) (r) (ACACT2r), EC 2.3.1.16
   Acetyl-CoA + Butanoyl-CoA <-> 3-Oxohexanoyl-CoA + Coenzyme A  (cytosol)
   Genes: (F515_RS28640 or F515_RS39240 or WP_001248128.1 or WP_000438781.1) or (F515_RS28640 or F515_RS34370 or WP_000665980.1 or F515_RS39240)

2. acetyl-CoA C-acyltransferase (hexanoyl-CoA) (r) (ACACT3r), EC 2.3.1.16
   Acetyl-CoA + Hexanoyl-CoA (n-C6:0CoA) <-> 3-Oxooctanoyl-CoA + Coenzyme A  (cytosol)
   Genes: F515_RS39240 or WP_000438781.1 or WP_001248128.1 or F515_RS28640

3. acetyl-CoA C-acyltransferase (octanoyl-CoA) (r) (ACACT4r), EC 2.3.1.16
   Acetyl-CoA + Octanoyl-CoA (n-C8:0CoA) <-> 3-Oxodecanoyl-CoA + Coenzyme A  (cytosol)
   Genes: F515_RS39240 or WP_000438781.1 or WP_001248128.1 or F515_RS28640

4. acetyl-CoA C-acyltransferase (decanoyl-CoA) (r) (ACACT5r), EC 2.3.1.16
   Acetyl-CoA + Decanoyl-CoA (n-C10:0CoA) <-> 3-Oxododecanoyl-CoA + Coenzyme A  (cytosol)
   Genes: F515_RS28640 or F515_RS39240 or WP_000438781.1 or WP_001248128.1

5. acetyl-CoA C-acyltransferase (dodecanoyl-CoA) (r) (ACACT6r), EC 2.3.1.16
   Acetyl-CoA + Dodecanoyl-CoA (n-C12:0CoA) <-> 3-Oxotetradecanoyl-CoA + Coenzyme A  (cytosol)
   Genes: F515_RS39240 or WP_000438781.1 or WP_001248128.1 or F515_RS28640

6. acetyl-CoA C-acyltransferase (tetradecanoyl-CoA) (r) (ACACT7r), EC 2.3.1.16
   Acetyl-CoA + Tetradecanoyl-CoA (n-C14:0CoA) <-> 3-oxopalmitoyl-CoA(4-) + Coenzyme A  (cytosol)
   Genes: F515_RS28640 or WP_001248128.1 or WP_000438781.1 or F515_RS39240

7. O-Acylcarnitine acylhydrolase (ACAH)
   Water + O-Acylcarnitine <-> R total + L-Carnitine + proton  (cytosol)
   Genes: F515_RS27820 or WP_000815468.1

8. crotonobetainyl-CoA: carnitine CoA transferase (CRNCBCT), EC 2.8.3.21
   L-Carnitine + crotonobetainyl-CoA <-> L-Carnitinyl-CoA + crotonobetaine  (cytosol)
   Genes: F515_RS36750

9. Butyrobetainyl-CoA conversion to crotonobetainyl-CoA (BBTCOAOX)
   gamma-butyrobetainyl-CoA + Nicotinamide adenine dinucleotide <-> crotonobetainyl-CoA + proton + Nicotinamide adenine dinucleotide - reduced  (cytosol)

10. Acylcoa Hydrolase, Cis, Cis-11, 14-Eicosadienoyl Coenzyme A (CE4843HYDc)
   cis,cis-11,14-eicosadienoyl-CoA + Water -> Coenzyme A + Cis,Cis-11,14-Eicosadienoic Acid + proton  (cytosol)
   Genes: F515_RS27520 or WP_000425488.1

11. (13Z,16Z)-Docosadi-13,16-enoyl-CoA hydrolase (DCOAH)
   (13Z,16Z)-Docosadi-13,16-enoyl-CoA + Water <-> Coenzyme A + 13,16-Docosadienoic acid + 2 proton  (cytosol)
   Genes: F515_RS27520 or WP_000425488.1

12. fatty-acyl-ACP hydrolase (FA80ACPHi), EC 3.1.2.21
   Water + Octanoyl-ACP (n-C8:0ACP) -> acyl carrier protein + proton + octanoate (n-C8:0)  (cytosol)
   Genes: WP_000425488.1 or F515_RS27520

13. Acetyl Coenzyme A Acp Transacylase (ACOATA), EC 2.3.1.38
   acyl carrier protein + Acetyl-CoA <-> Acetyl-ACP + Coenzyme A  (cytosol)
   Genes: F515_RS40260 and F515_RS40240

14. fatty-acyl-ACP hydrolase (FAACPH)
   Decanoyl-ACP (n-C10:0ACP) + Water <-> acyl carrier protein + caprate + proton  (cytosol)
   Genes: F515_RS27520 or WP_000425488.1

15. Malonyl Coenzyme A-Acp Transacylase (MCOATA), EC 2.3.1.85
   acyl carrier protein + Malonyl-CoA <-> Coenzyme A + Malonyl-[acyl-carrier protein]  (cytosol)
   Genes: F515_RS40245

16. (3S)-3-Hydroxyacyl-CoA:NAD+ oxidoreductase (HACLCOAOR)
   (S)-3-Hydroxyacyl-CoA + Nicotinamide adenine dinucleotide <-> 3-Oxoacyl-CoA + proton + Nicotinamide adenine dinucleotide - reduced  (cytosol)
   Genes: F515_RS28635 or F515_RS39245

17. Palmitoyl Coenzyme A Hydrolase (HMR_0366), EC 3.1.2.2
   clupanodonyl CoA + Water -> clupanodonic acid + Coenzyme A + proton  (cytosol)
   Genes: F515_RS27520 or WP_000425488.1

18. Palmitoyl Coenzyme A Hydrolase (HMR_0382), EC 3.1.2.2
   11Z,14Z,17Z-Eicosatrienoyl Coenzyme A + Water -> 11,14,17-Eicosatrienoic acid + Coenzyme A + proton  (cytosol)
   Genes: F515_RS27520 or WP_000425488.1

19. Palmitoyl Coenzyme A Hydrolase (HMR_0414), EC 3.1.2.2
   adrenyl coenzyme A + Water -> adrenic acid + Coenzyme A + proton  (cytosol)
   Genes: WP_000425488.1 or F515_RS27520

20. Palmitoyl-CoA:retinol O-acyltransferase (PCOAAT)
   O2 + Palmitoyl-CoA (n-C16:0CoA) + All-trans-Retinol -> Retinyl Palmitate + Coenzyme A + Water  (cytosol)
   Genes: F515_RS39495 or WP_000086692.1

21. (5-Glutamyl)-Peptide:Amino-Acid 5-Glutamyltransferase Arachidonic Acid Metabolism (r0641), EC 3.4.19.14
   Water + leukotriene C4(2-) <-> L-glutamate + Leukotriene D4  (cytosol)
   Genes: WP_001113057.1

Genes: F515_RS28640, F515_RS39240, WP_001248128.1, WP_000438781.1, F515_RS34370, WP_000665980.1, F515_RS27820, WP_000815468.1, F515_RS40260, F515_RS40240, F515_RS27520, WP_000425488.1, F515_RS36750, F515_RS28635, F515_RS39245, F515_RS40245, F515_RS39495, WP_000086692.1, WP_001113057.1